output_orthofinder_from_UTI89 (PaulineGHG/aucomana): pyrimidine deoxyribonucleosides degradation
Organism: an organism or community that the file does not name
3 reactions and 4 genes.

- H+ + 2'-deoxycytidine + H2O -> 2'-deoxyuridine + ammonium in the cytosol. cytidine deaminase, encoded by (ECIAI1_2220) or (ECIAI1_2614).
- 2'-deoxyuridine + phosphate <-> 2-deoxy-α-D-ribose 1-phosphate + uracil in the cytosol. uridine phosphorylase, encoded by ECIAI1_4026.
- phosphate + thymidine <-> 2-deoxy-α-D-ribose 1-phosphate + thymine in the cytosol. thymidine phosphorylase, encoded by ECIAI1_4605.

Genes: ECIAI1_2220, ECIAI1_2614, ECIAI1_4605, ECIAI1_4026